Cyanoamino acid metabolism - Nocardioides sp. LMS-CY
KEGG pathway nocl00460
Organism: Nocardioides sp. LMS-CY (Prokaryotes > Bacteria > Actinomycetota > Nocardioides)
Projected from a reference pathway through KEGG orthologs, so not all of it need apply to this organism.
Only part of this genome's gene assignments is listed here.
Class: Metabolism > Metabolism of other amino acids

[Reactions]
* Glycine <=> L-Serine. 5,10-Methylenetetrahydrofolate + Glycine + H2O <=> Tetrahydrofolate + L-Serine (R00945, EC 2.1.2.1). Catalysed by glycine hydroxymethyltransferase: KM427_05260.
